Amino sugar and nucleotide sugar metabolism in Phenylobacterium zucineum HLK1
Subsystem of KBase model GCF_000017265.1, a genome-scale metabolic model of Phenylobacterium zucineum HLK1. It holds 10 reactions and 13 genes.
The model file names no subsystems; reactions are grouped by the subsystem or pathway that their identifiers have in BiGG, VMH, KEGG or MetaCyc, so a group may be only a fragment of its pathway.

reaction | equation | compartment | EC | gene rule | PMID
rxn01750_c0: CDPglucose 4,6-hydro-lyase | CDP-glucose → H2O + CDP-4-dehydro-6-deoxy-D-glucose | cytosol | 4.2.1.45 | PHZ_RS02680 | -
rxn01316_c0: phosphoenolpyruvate:N-acetyl-D-mannosamine C-(1-carboxyvinyl)transferase (phosphate-hydrolysing, 2-carboxy-2-oxoethyl-forming) | H2O + Phosphoenolpyruvate + N-Acetyl-D-mannosamine → Phosphate + Neu5Ac | cytosol | 2.5.1.56, 4.1.3.19 | PHZ_RS14395 | -
rxn00827_c0: CTP:N-acetylneuraminate cytidylyltransferase | CTP + Neu5Ac → PPi + H+ + CMP-N-acetylneuraminate | cytosol | 2.7.7.43 | PHZ_RS14360 | -
rxn04027_c0: UDP-6-sulfo-6-deoxyglucose sulfohydrolase | UDP-glucose + Sulfite ⇌ H2O + UDP-6-sulfoquinovose | cytosol | 3.13.1.1 | PHZ_RS16455 | -
rxn02285_c0: UDP-N-acetylmuramate:NADP+ oxidoreductase | NADP + UDP-MurNAc ⇌ NADPH + H+ + UDP-N-acetylglucosamine enolpyruvate | cytosol | 1.1.1.158, 1.3.1.98 | PHZ_RS12845 | -
rxn00461_c0: Phosphoenolpyruvate:UDP-N-acetyl-D-glucosamine 1-carboxyvinyl-transferase | UDP-N-acetylglucosamine + Phosphoenolpyruvate ⇌ Phosphate + UDP-N-acetylglucosamine enolpyruvate | cytosol | 2.5.1.7 | PHZ_RS12105 | -
rxn03638_c0: Acetyl-CoA:D-glucosamine-1-phosphate N-acetyltransferase | Acetyl-CoA + D-Glucosamine1-phosphate → CoA + H+ + N-Acetyl-D-glucosamine1-phosphate | cytosol | 2.3.1.157 | PHZ_RS10925 | -
rxn00293_c0: UTP:N-acetyl-alpha-D-glucosamine-1-phosphate uridylyltransferase | UTP + N-Acetyl-D-glucosamine1-phosphate ⇌ PPi + UDP-N-acetylglucosamine | cytosol | 2.7.7.23 | PHZ_RS10925 | -
rxn00295_c0: UDP-N-acetyl-D-glucosamine 4-epimerase | UDP-N-acetylglucosamine ⇌ UDP-N-acetyl-D-galactosamine | cytosol | 5.1.3.2, 5.1.3.7 | PHZ_RS11355 and PHZ_RS13765 and PHZ_RS11470 and PHZ_RS12370 | -
rxn01485_c0: D-Glucosamine 1-phosphate 1,6-phosphomutase | D-Glucosamine1-phosphate ⇌ D-Glucosamine phosphate | cytosol | 5.4.2.10 | PHZ_RS16435 and PHZ_RS16425 | -

Genes: PHZ_RS02680, PHZ_RS14360, PHZ_RS11355, PHZ_RS13765, PHZ_RS11470, PHZ_RS12370, PHZ_RS14395, PHZ_RS16455, PHZ_RS12845, PHZ_RS12105, PHZ_RS10925, PHZ_RS16435, PHZ_RS16425